Generated by homology with MetaCyc database (JunGeng/Microbiota-D3): NAD/NADH phosphorylation and dephosphorylation
Organism: Alistipes putredinis DSM 17216
3 reactions and 6 genes.

- NADP+ + H2O => NAD+ + phosphate in the system. NADP phosphatase;NADP+ phosphatase (EC 3.1.3.2, 3.1.3.1), encoded by WP_147554534.1. PMID 11395461, 10760156.
- NADH + H+ + UQ <=> NAD+ + UQH2 in the system. NADH:ubiquinone oxidoreductase (H+-transporting);NADH dehydrogenase;NADH-ubiquinone oxidoreductase;proton-translocating NADH-quinone oxidoreductase (EC 7.1.1.2), encoded by ALIPUT_RS07585 or nuoH or ALIPUT_RS07620 or ALIPUT_RS07625.
- ATP + NAD+ => ADP + NADP+ + H+ in the system. NAD kinase;NAD(+) kinase (EC 2.7.1.23), encoded by ALIPUT_RS08200.

Genes: WP_147554534.1, ALIPUT_RS07585, nuoH, ALIPUT_RS07620, ALIPUT_RS07625, ALIPUT_RS08200